One subsystem of SRR9222373.asm1 (Gibbons-Lab/2021_microbiome_course_data), a genome-scale metabolic model of an organism or community that the file does not name: 6 reactions and 9 genes.
The model file names no subsystems; reactions are grouped by the subsystem or pathway that their identifiers have in BiGG, VMH, KEGG or MetaCyc, so a group may be only a fragment of its pathway.

1. 2-dehydro-3-deoxy-phosphogluconate aldolase, EC 4.1.3.16, 4.1.3.42
   4 Hydroxy 2 oxoglutarate <=> Glyoxylate + Pyruvate  (cytosol)
   Genes: k141_11_12 and k141_23_3

2. Glyoxylate oxidase
   Glyoxylate + H2O + Nicotinamide adenine dinucleotide => 2 H+ + Nicotinamide adenine dinucleotide - reduced + Oxalate  (cytosol)
   Genes: k141_14_30 or k141_20_5

3. Serine-glyoxilate aminotransferase, EC 2.6.1.45
   Glyoxylate + L-Serine <=> Glycine + Hydroxypyruvate  (cytosol)

4. Glycine oxidase, EC 1.4.3.19, 1.4.3.3
   Glycine + H2O + O2 => Glyoxylate + Hydrogen peroxide + Ammonium  (cytosol)
   Genes: k141_52_183

5. Glycolate oxidase, EC 1.1.3.15
   Glycolate + O2 => Glyoxylate + Hydrogen peroxide  (cytosol)
   Genes: k141_27_164 or k141_27_165

6. (3R)-3-Hydroxybutanoyl-CoA hydro-lyase, EC 4.2.1.55
   (R)-3-Hydroxybutyryl-CoA <=> Crotonoyl-CoA + H2O  (cytosol)
   Genes: k141_16_16 or k141_47_474

Genes: k141_11_12, k141_23_3, k141_14_30, k141_20_5, k141_27_164, k141_27_165, k141_52_183, k141_16_16, k141_47_474

Subsystem: Glyoxylate and dicarboxylate metabolism